A KEGG organism pathway
Organism: Zymoseptoria tritici (Eukaryotes > Fungi > Ascomycetes > Dothideomycetes) (part 1 of 11)
The steps and any description are KEGG's general ones. This genome's genes are matched to them by orthology.

## Reaction sequence 1
(1) Acetyl-[acyl-carrier protein] + Malonyl-[acyl-carrier protein] <=> Acetoacetyl-[acp]. Acetyl-[acyl-carrier protein] + Malonyl-[acyl-carrier protein] <=> Acetoacetyl-[acp] + CO2 + Acyl-carrier protein (R04355, EC 2.3.1.179, 2.3.1.86). Catalysed by fatty acid synthase subunit alpha, fungi type: FAS1 (MYCGRDRAFT_108403); 3-oxoacyl-[acyl-carrier-protein] synthase II: KSD2 (MYCGRDRAFT_39149).
(2) Acetoacetyl-[acp] <=> (3R)-3-Hydroxybutanoyl-[acyl-carrier protein]. (3R)-3-Hydroxybutanoyl-[acyl-carrier protein] + NADP+ <=> Acetoacetyl-[acp] + NADPH + H+ (R04533, EC 1.1.1.100, 2.3.1.86). Catalysed by 3-oxoacyl-[acyl-carrier protein] reductase: MYCGRDRAFT_111710, MYCGRDRAFT_38460, MYCGRDRAFT_39543, MYCGRDRAFT_68710, MYCGRDRAFT_69382, MYCGRDRAFT_84359; fatty acid synthase subunit alpha, fungi type: FAS1.
(3) (3R)-3-Hydroxybutanoyl-[acyl-carrier protein] <=> But-2-enoyl-[acyl-carrier protein]. (3R)-3-Hydroxybutanoyl-[acyl-carrier protein] <=> But-2-enoyl-[acyl-carrier protein] + H2O (R04428, EC 2.3.1.86). Catalysed by fatty acid synthase subunit beta, fungi type: MYCGRDRAFT_69244.
(4) But-2-enoyl-[acyl-carrier protein] <=> Butyryl-[acp]. Butyryl-[acp] + NADP+ <=> But-2-enoyl-[acyl-carrier protein] + NADPH + H+ (R04430, EC 2.3.1.86, 1.3.1.-). Catalysed by fatty acid synthase subunit beta, fungi type: MYCGRDRAFT_69244; mitochondrial enoyl-[acyl-carrier protein] reductase / trans-2-enoyl-CoA reductase: MYCGRDRAFT_84372.
(5) Butyryl-[acp] + Malonyl-[acyl-carrier protein] <=> 3-Oxohexanoyl-[acp]. Butyryl-[acp] + Malonyl-[acyl-carrier protein] <=> 3-Oxohexanoyl-[acp] + CO2 + Acyl-carrier protein (R04952, EC 2.3.1.179, 2.3.1.86). Catalysed by fatty acid synthase subunit alpha, fungi type: FAS1; 3-oxoacyl-[acyl-carrier-protein] synthase II: KSD2.
(6) 3-Oxohexanoyl-[acp] <=> (3R)-3-Hydroxyhexanoyl-[acyl-carrier protein]. (3R)-3-Hydroxyhexanoyl-[acyl-carrier protein] + NADP+ <=> 3-Oxohexanoyl-[acp] + NADPH + H+ (R04953, EC 1.1.1.100, 2.3.1.86). Catalysed by 3-oxoacyl-[acyl-carrier protein] reductase: MYCGRDRAFT_111710, MYCGRDRAFT_38460, MYCGRDRAFT_39543, MYCGRDRAFT_68710, MYCGRDRAFT_69382, MYCGRDRAFT_84359; fatty acid synthase subunit alpha, fungi type: FAS1.
(7) (3R)-3-Hydroxyhexanoyl-[acyl-carrier protein] <=> trans-Hex-2-enoyl-[acp]. (3R)-3-Hydroxyhexanoyl-[acyl-carrier protein] <=> trans-Hex-2-enoyl-[acp] + H2O (R04954, EC 2.3.1.86). Catalysed by fatty acid synthase subunit beta, fungi type: MYCGRDRAFT_69244.
(8) trans-Hex-2-enoyl-[acp] <=> Hexanoyl-[acp]. Hexanoyl-[acp] + NADP+ <=> trans-Hex-2-enoyl-[acp] + NADPH + H+ (R04956, EC 2.3.1.86, 1.3.1.-). Catalysed by fatty acid synthase subunit beta, fungi type: MYCGRDRAFT_69244; mitochondrial enoyl-[acyl-carrier protein] reductase / trans-2-enoyl-CoA reductase: MYCGRDRAFT_84372.
(9) Hexanoyl-[acp] + Malonyl-[acyl-carrier protein] <=> 3-Oxooctanoyl-[acp]. Hexanoyl-[acp] + Malonyl-[acyl-carrier protein] <=> 3-Oxooctanoyl-[acp] + CO2 + Acyl-carrier protein (R04957, EC 2.3.1.179, 2.3.1.86). Catalysed by fatty acid synthase subunit alpha, fungi type: FAS1; 3-oxoacyl-[acyl-carrier-protein] synthase II: KSD2.
(10) 3-Oxooctanoyl-[acp] <=> (3R)-3-Hydroxyoctanoyl-[acyl-carrier protein]. (3R)-3-Hydroxyoctanoyl-[acyl-carrier protein] + NADP+ <=> 3-Oxooctanoyl-[acp] + NADPH + H+ (R04536, EC 1.1.1.100, 2.3.1.86). Catalysed by 3-oxoacyl-[acyl-carrier protein] reductase: MYCGRDRAFT_111710, MYCGRDRAFT_38460, MYCGRDRAFT_39543, MYCGRDRAFT_68710, MYCGRDRAFT_69382, MYCGRDRAFT_84359; fatty acid synthase subunit alpha, fungi type: FAS1.
(11) (3R)-3-Hydroxyoctanoyl-[acyl-carrier protein] <=> trans-Oct-2-enoyl-[acp]. (3R)-3-Hydroxyoctanoyl-[acyl-carrier protein] <=> trans-Oct-2-enoyl-[acp] + H2O (R04537, EC 2.3.1.86). Catalysed by fatty acid synthase subunit beta, fungi type: MYCGRDRAFT_69244.
(12) trans-Oct-2-enoyl-[acp] <=> Octanoyl-[acp]. Octanoyl-[acp] + NADP+ <=> trans-Oct-2-enoyl-[acp] + NADPH + H+ (R04959, EC 2.3.1.86, 1.3.1.-). Catalysed by fatty acid synthase subunit beta, fungi type: MYCGRDRAFT_69244; mitochondrial enoyl-[acyl-carrier protein] reductase / trans-2-enoyl-CoA reductase: MYCGRDRAFT_84372.
(13) Octanoyl-[acp] + Malonyl-[acyl-carrier protein] <=> 3-Oxodecanoyl-[acp]. Octanoyl-[acp] + Malonyl-[acyl-carrier protein] <=> 3-Oxodecanoyl-[acp] + CO2 + Acyl-carrier protein (R04960, EC 2.3.1.179, 2.3.1.86). Catalysed by fatty acid synthase subunit alpha, fungi type: FAS1; 3-oxoacyl-[acyl-carrier-protein] synthase II: KSD2.
(14) 3-Oxodecanoyl-[acp] <=> (3R)-3-Hydroxydecanoyl-[acyl-carrier protein]. (3R)-3-Hydroxydecanoyl-[acyl-carrier protein] + NADP+ <=> 3-Oxodecanoyl-[acp] + NADPH (R04534, EC 1.1.1.100, 2.3.1.86). Catalysed by 3-oxoacyl-[acyl-carrier protein] reductase: MYCGRDRAFT_111710, MYCGRDRAFT_38460, MYCGRDRAFT_39543, MYCGRDRAFT_68710, MYCGRDRAFT_69382, MYCGRDRAFT_84359; fatty acid synthase subunit alpha, fungi type: FAS1.
(15) (3R)-3-Hydroxydecanoyl-[acyl-carrier protein] <=> trans-Dec-2-enoyl-[acp]. (3R)-3-Hydroxydecanoyl-[acyl-carrier protein] <=> trans-Dec-2-enoyl-[acp] + H2O (R04535, EC 2.3.1.86). Catalysed by fatty acid synthase subunit beta, fungi type: MYCGRDRAFT_69244.
(16) trans-Dec-2-enoyl-[acp] <=> Decanoyl-[acp]. Decanoyl-[acp] + NADP+ <=> trans-Dec-2-enoyl-[acp] + NADPH + H+ (R04962, EC 2.3.1.86, 1.3.1.-). Catalysed by fatty acid synthase subunit beta, fungi type: MYCGRDRAFT_69244; mitochondrial enoyl-[acyl-carrier protein] reductase / trans-2-enoyl-CoA reductase: MYCGRDRAFT_84372.
(17) Decanoyl-[acp] + Malonyl-[acyl-carrier protein] <=> 3-Oxododecanoyl-[acp]. Decanoyl-[acp] + Malonyl-[acyl-carrier protein] <=> 3-Oxododecanoyl-[acp] + CO2 + Acyl-carrier protein (R04963, EC 2.3.1.179, 2.3.1.86). Catalysed by fatty acid synthase subunit alpha, fungi type: FAS1; 3-oxoacyl-[acyl-carrier-protein] synthase II: KSD2.
(18) 3-Oxododecanoyl-[acp] <=> (3R)-3-Hydroxydodecanoyl-[acyl-carrier protein]. (3R)-3-Hydroxydodecanoyl-[acyl-carrier protein] + NADP+ <=> 3-Oxododecanoyl-[acp] + NADPH + H+ (R04964, EC 1.1.1.100, 2.3.1.86). Catalysed by 3-oxoacyl-[acyl-carrier protein] reductase: MYCGRDRAFT_111710, MYCGRDRAFT_38460, MYCGRDRAFT_39543, MYCGRDRAFT_68710, MYCGRDRAFT_69382, MYCGRDRAFT_84359; fatty acid synthase subunit alpha, fungi type: FAS1.
(19) (3R)-3-Hydroxydodecanoyl-[acyl-carrier protein] <=> trans-Dodec-2-enoyl-[acp]. (3R)-3-Hydroxydodecanoyl-[acyl-carrier protein] <=> trans-Dodec-2-enoyl-[acp] + H2O (R04965, EC 2.3.1.86). Catalysed by fatty acid synthase subunit beta, fungi type: MYCGRDRAFT_69244.
(20) trans-Dodec-2-enoyl-[acp] <=> Dodecanoyl-[acyl-carrier protein]. Dodecanoyl-[acyl-carrier protein] + NADP+ <=> trans-Dodec-2-enoyl-[acp] + NADPH + H+ (R04725, EC 2.3.1.86, 1.3.1.-). Catalysed by fatty acid synthase subunit beta, fungi type: MYCGRDRAFT_69244; mitochondrial enoyl-[acyl-carrier protein] reductase / trans-2-enoyl-CoA reductase: MYCGRDRAFT_84372.
(21) Dodecanoyl-[acyl-carrier protein] + Malonyl-[acyl-carrier protein] <=> 3-Oxotetradecanoyl-[acp]. Dodecanoyl-[acyl-carrier protein] + Malonyl-[acyl-carrier protein] <=> 3-Oxotetradecanoyl-[acp] + CO2 + Acyl-carrier protein (R04726, EC 2.3.1.179, 2.3.1.86). Catalysed by fatty acid synthase subunit alpha, fungi type: FAS1; 3-oxoacyl-[acyl-carrier-protein] synthase II: KSD2.
(22) 3-Oxotetradecanoyl-[acp] <=> (3R)-3-Hydroxytetradecanoyl-[acyl-carrier protein]. (3R)-3-Hydroxytetradecanoyl-[acyl-carrier protein] + NADP+ <=> 3-Oxotetradecanoyl-[acp] + NADPH + H+ (R04566, EC 1.1.1.100, 2.3.1.86). Catalysed by 3-oxoacyl-[acyl-carrier protein] reductase: MYCGRDRAFT_111710, MYCGRDRAFT_38460, MYCGRDRAFT_39543, MYCGRDRAFT_68710, MYCGRDRAFT_69382, MYCGRDRAFT_84359; fatty acid synthase subunit alpha, fungi type: FAS1.
(23) (3R)-3-Hydroxytetradecanoyl-[acyl-carrier protein] <=> trans-Tetradec-2-enoyl-[acp]. (3R)-3-Hydroxytetradecanoyl-[acyl-carrier protein] <=> trans-Tetradec-2-enoyl-[acp] + H2O (R04568, EC 2.3.1.86). Catalysed by fatty acid synthase subunit beta, fungi type: MYCGRDRAFT_69244.
(24) trans-Tetradec-2-enoyl-[acp] <=> Tetradecanoyl-[acp]. Tetradecanoyl-[acp] + NADP+ <=> trans-Tetradec-2-enoyl-[acp] + NADPH + H+ (R04967, EC 2.3.1.86, 1.3.1.-). Catalysed by fatty acid synthase subunit beta, fungi type: MYCGRDRAFT_69244; mitochondrial enoyl-[acyl-carrier protein] reductase / trans-2-enoyl-CoA reductase: MYCGRDRAFT_84372.
(25) Tetradecanoyl-[acp] + Malonyl-[acyl-carrier protein] <=> 3-Oxohexadecanoyl-[acp]. Tetradecanoyl-[acp] + Malonyl-[acyl-carrier protein] <=> 3-Oxohexadecanoyl-[acp] + CO2 + Acyl-carrier protein (R04968, EC 2.3.1.179, 2.3.1.86). Catalysed by fatty acid synthase subunit alpha, fungi type: FAS1; 3-oxoacyl-[acyl-carrier-protein] synthase II: KSD2.
(26) 3-Oxohexadecanoyl-[acp] <=> (3R)-3-Hydroxypalmitoyl-[acyl-carrier protein]. (3R)-3-Hydroxypalmitoyl-[acyl-carrier protein] + NADP+ <=> 3-Oxohexadecanoyl-[acp] + NADPH + H+ (R04543, EC 1.1.1.100, 2.3.1.86). Catalysed by 3-oxoacyl-[acyl-carrier protein] reductase: MYCGRDRAFT_111710, MYCGRDRAFT_38460, MYCGRDRAFT_39543, MYCGRDRAFT_68710, MYCGRDRAFT_69382, MYCGRDRAFT_84359; fatty acid synthase subunit alpha, fungi type: FAS1.
(27) (3R)-3-Hydroxypalmitoyl-[acyl-carrier protein] <=> trans-Hexadec-2-enoyl-[acp]. (3R)-3-Hydroxypalmitoyl-[acyl-carrier protein] <=> trans-Hexadec-2-enoyl-[acp] + H2O (R04544, EC 2.3.1.86). Catalysed by fatty acid synthase subunit beta, fungi type: MYCGRDRAFT_69244.
(28) trans-Hexadec-2-enoyl-[acp] <=> Hexadecanoyl-[acp]. Hexadecanoyl-[acp] + NADP+ <=> trans-Hexadec-2-enoyl-[acp] + NADPH + H+ (R04970, EC 2.3.1.86, 1.3.1.-). Catalysed by fatty acid synthase subunit beta, fungi type: MYCGRDRAFT_69244; mitochondrial enoyl-[acyl-carrier protein] reductase / trans-2-enoyl-CoA reductase: MYCGRDRAFT_84372.

## Reaction sequence 2
(1) Palmitoyl-CoA <=> trans-Hexadec-2-enoyl-CoA. Palmitoyl-CoA + FAD <=> trans-Hexadec-2-enoyl-CoA + FADH2 (R01279, EC 1.3.3.6, 1.3.8.7). Catalysed by acyl-CoA oxidase: MYCGRDRAFT_40497, MYCGRDRAFT_50735; acyl-CoA dehydrogenase: MYCGRDRAFT_38075, MYCGRDRAFT_74688, MYCGRDRAFT_85738.
(2) trans-Hexadec-2-enoyl-CoA <=> (S)-3-Hydroxyhexadecanoyl-CoA. (S)-3-Hydroxyhexadecanoyl-CoA <=> trans-Hexadec-2-enoyl-CoA + H2O (R04738, EC 4.2.1.17). Catalysed by enoyl-CoA hydratase: MYCGRDRAFT_38857.
(3) (S)-3-Hydroxyhexadecanoyl-CoA <=> 3-Oxopalmitoyl-CoA. (S)-3-Hydroxyhexadecanoyl-CoA + NAD+ <=> 3-Oxopalmitoyl-CoA + NADH + H+ (R04737, EC 1.1.1.35). Catalysed by 3-hydroxyacyl-CoA dehydrogenase: MYCGRDRAFT_65829.
(4) 3-Oxopalmitoyl-CoA <=> Tetradecanoyl-CoA + Acetyl-CoA. Tetradecanoyl-CoA + Acetyl-CoA <=> CoA + 3-Oxopalmitoyl-CoA (R03991, EC 2.3.1.16). Catalysed by acetyl-CoA acyltransferase 1: TH1 (MYCGRDRAFT_39163), TH2 (MYCGRDRAFT_70038), TH3 (MYCGRDRAFT_76240).
(5) Tetradecanoyl-CoA <=> trans-Tetradec-2-enoyl-CoA. Tetradecanoyl-CoA + FAD <=> trans-Tetradec-2-enoyl-CoA + FADH2 (R03990, EC 1.3.3.6, 1.3.8.7). Catalysed by acyl-CoA oxidase: MYCGRDRAFT_40497, MYCGRDRAFT_50735; acyl-CoA dehydrogenase: MYCGRDRAFT_38075, MYCGRDRAFT_74688, MYCGRDRAFT_85738.
(6) trans-Tetradec-2-enoyl-CoA <=> (S)-3-Hydroxytetradecanoyl-CoA. (S)-3-Hydroxytetradecanoyl-CoA <=> trans-Tetradec-2-enoyl-CoA + H2O (R04740, EC 4.2.1.17). Catalysed by enoyl-CoA hydratase: MYCGRDRAFT_38857.
(7) (S)-3-Hydroxytetradecanoyl-CoA <=> 3-Oxotetradecanoyl-CoA. (S)-3-Hydroxytetradecanoyl-CoA + NAD+ <=> 3-Oxotetradecanoyl-CoA + NADH (R04739, EC 1.1.1.35). Catalysed by 3-hydroxyacyl-CoA dehydrogenase: MYCGRDRAFT_65829.
(8) 3-Oxotetradecanoyl-CoA <=> Lauroyl-CoA + Acetyl-CoA. Lauroyl-CoA + Acetyl-CoA <=> CoA + 3-Oxotetradecanoyl-CoA (R03858, EC 2.3.1.16). Catalysed by acetyl-CoA acyltransferase 1: TH1, TH2, TH3.
(9) Lauroyl-CoA <=> 2-trans-Dodecenoyl-CoA. Lauroyl-CoA + FAD <=> 2-trans-Dodecenoyl-CoA + FADH2 (R03857, EC 1.3.3.6, 1.3.8.7). Catalysed by acyl-CoA oxidase: MYCGRDRAFT_40497, MYCGRDRAFT_50735; acyl-CoA dehydrogenase: MYCGRDRAFT_38075, MYCGRDRAFT_74688, MYCGRDRAFT_85738.
(10) 2-trans-Dodecenoyl-CoA <=> (S)-3-Hydroxydodecanoyl-CoA. (S)-3-Hydroxydodecanoyl-CoA <=> 2-trans-Dodecenoyl-CoA + H2O (R04170, EC 4.2.1.17). Catalysed by enoyl-CoA hydratase: MYCGRDRAFT_38857.
(11) (S)-3-Hydroxydodecanoyl-CoA <=> 3-Oxododecanoyl-CoA. (S)-3-Hydroxydodecanoyl-CoA + NAD+ <=> 3-Oxododecanoyl-CoA + NADH + H+ (R04741, EC 1.1.1.35). Catalysed by 3-hydroxyacyl-CoA dehydrogenase: MYCGRDRAFT_65829.
(12) 3-Oxododecanoyl-CoA <=> Decanoyl-CoA + Acetyl-CoA. Decanoyl-CoA + Acetyl-CoA <=> CoA + 3-Oxododecanoyl-CoA (R04742, EC 2.3.1.16). Catalysed by acetyl-CoA acyltransferase 1: TH1, TH2, TH3.
(13) Decanoyl-CoA <=> trans-Dec-2-enoyl-CoA. Decanoyl-CoA + FAD <=> trans-Dec-2-enoyl-CoA + FADH2 (R04754, EC 1.3.3.6, 1.3.8.7). Catalysed by acyl-CoA oxidase: MYCGRDRAFT_40497, MYCGRDRAFT_50735; acyl-CoA dehydrogenase: MYCGRDRAFT_38075, MYCGRDRAFT_74688, MYCGRDRAFT_85738.
(14) trans-Dec-2-enoyl-CoA <=> (S)-Hydroxydecanoyl-CoA. (S)-Hydroxydecanoyl-CoA <=> trans-Dec-2-enoyl-CoA + H2O (R04744, EC 4.2.1.17). Catalysed by enoyl-CoA hydratase: MYCGRDRAFT_38857.
(15) (S)-Hydroxydecanoyl-CoA <=> 3-Oxodecanoyl-CoA. (S)-Hydroxydecanoyl-CoA + NAD+ <=> 3-Oxodecanoyl-CoA + NADH + H+ (R04743, EC 1.1.1.35). Catalysed by 3-hydroxyacyl-CoA dehydrogenase: MYCGRDRAFT_65829.
(16) 3-Oxodecanoyl-CoA <=> Octanoyl-CoA + Acetyl-CoA. Octanoyl-CoA + Acetyl-CoA <=> CoA + 3-Oxodecanoyl-CoA (R03778, EC 2.3.1.16). Catalysed by acetyl-CoA acyltransferase 1: TH1, TH2, TH3.
(17) Octanoyl-CoA <=> trans-Oct-2-enoyl-CoA. Octanoyl-CoA + FAD <=> trans-Oct-2-enoyl-CoA + FADH2 (R03777, EC 1.3.3.6, 1.3.8.7). Catalysed by acyl-CoA oxidase: MYCGRDRAFT_40497, MYCGRDRAFT_50735; acyl-CoA dehydrogenase: MYCGRDRAFT_38075, MYCGRDRAFT_74688, MYCGRDRAFT_85738.
(18) trans-Oct-2-enoyl-CoA <=> (S)-3-Hydroxyoctanoyl-CoA. (S)-3-Hydroxyoctanoyl-CoA <=> trans-Oct-2-enoyl-CoA + H2O (R04746, EC 4.2.1.17). Catalysed by enoyl-CoA hydratase: MYCGRDRAFT_38857.
(19) (S)-3-Hydroxyoctanoyl-CoA <=> 3-Oxooctanoyl-CoA. (S)-3-Hydroxyoctanoyl-CoA + NAD+ <=> 3-Oxooctanoyl-CoA + NADH + H+ (R04745, EC 1.1.1.35). Catalysed by 3-hydroxyacyl-CoA dehydrogenase: MYCGRDRAFT_65829.
(20) 3-Oxooctanoyl-CoA <=> Hexanoyl-CoA + Acetyl-CoA. Hexanoyl-CoA + Acetyl-CoA <=> CoA + 3-Oxooctanoyl-CoA (R04747, EC 2.3.1.16). Catalysed by acetyl-CoA acyltransferase 1: TH1, TH2, TH3.
(21) Hexanoyl-CoA <=> trans-Hex-2-enoyl-CoA. Hexanoyl-CoA + FAD <=> trans-Hex-2-enoyl-CoA + FADH2 (R04751, EC 1.3.3.6, 1.3.8.5, 1.3.8.7). Catalysed by acyl-CoA oxidase: MYCGRDRAFT_40497, MYCGRDRAFT_50735; acyl-CoA dehydrogenase: MYCGRDRAFT_38075, MYCGRDRAFT_74688, MYCGRDRAFT_85738; short-chain 2-methylacyl-CoA dehydrogenase: MYCGRDRAFT_104112.
(22) trans-Hex-2-enoyl-CoA <=> (S)-Hydroxyhexanoyl-CoA. (S)-Hydroxyhexanoyl-CoA <=> trans-Hex-2-enoyl-CoA + H2O (R04749, EC 4.2.1.17). Catalysed by enoyl-CoA hydratase: MYCGRDRAFT_38857.
(23) (S)-Hydroxyhexanoyl-CoA <=> 3-Oxohexanoyl-CoA. (S)-Hydroxyhexanoyl-CoA + NAD+ <=> 3-Oxohexanoyl-CoA + NADH + H+ (R04748, EC 1.1.1.35). Catalysed by 3-hydroxyacyl-CoA dehydrogenase: MYCGRDRAFT_65829.
(24) 3-Oxohexanoyl-CoA <=> Butanoyl-CoA + Acetyl-CoA. Acetyl-CoA + Butanoyl-CoA <=> CoA + 3-Oxohexanoyl-CoA (R01177, EC 2.3.1.16, 2.3.1.9). Catalysed by acetyl-CoA C-acetyltransferase: ERG10 (MYCGRDRAFT_104498), MYCGRDRAFT_65302; acetyl-CoA acyltransferase 1: TH1, TH2, TH3.
(25) Butanoyl-CoA <=> Crotonoyl-CoA. Butanoyl-CoA + FAD <=> FADH2 + Crotonoyl-CoA (R01175, EC 1.3.3.6, 1.3.8.7). Catalysed by acyl-CoA oxidase: MYCGRDRAFT_40497, MYCGRDRAFT_50735; acyl-CoA dehydrogenase: MYCGRDRAFT_38075, MYCGRDRAFT_74688, MYCGRDRAFT_85738; short-chain 2-methylacyl-CoA dehydrogenase: MYCGRDRAFT_104112.
(26) Crotonoyl-CoA <=> (S)-3-Hydroxybutanoyl-CoA. (S)-3-Hydroxybutanoyl-CoA <=> Crotonoyl-CoA + H2O (R03026, EC 4.2.1.17). Catalysed by enoyl-CoA hydratase: MYCGRDRAFT_38857.
(27) (S)-3-Hydroxybutanoyl-CoA <=> Acetoacetyl-CoA. (S)-3-Hydroxybutanoyl-CoA + NAD+ <=> Acetoacetyl-CoA + NADH + H+ (R01975, EC 1.1.1.35). Catalysed by 3-hydroxyacyl-CoA dehydrogenase: MYCGRDRAFT_65829.
(28) Acetoacetyl-CoA <=> Acetyl-CoA. 2 Acetyl-CoA <=> CoA + Acetoacetyl-CoA (R00238, EC 2.3.1.16, 2.3.1.9). Catalysed by acetyl-CoA C-acetyltransferase: ERG10, MYCGRDRAFT_65302; acetyl-CoA acyltransferase 1: TH1, TH2, TH3.

## Reaction sequence 3
(1) Dolichyl phosphate <=> N-Acetyl-D-glucosaminyldiphosphodolichol. UDP-N-acetyl-alpha-D-glucosamine + Dolichyl phosphate <=> UMP + N-Acetyl-D-glucosaminyldiphosphodolichol (R05969, EC 2.7.8.15). Catalysed by UDP-N-acetylglucosamine--dolichyl-phosphate N-acetylglucosaminephosphotransferase: Mg77997 (MYCGRDRAFT_72420).
(2) N-Acetyl-D-glucosaminyldiphosphodolichol <=> N,N'-Chitobiosyldiphosphodolichol. UDP-N-acetyl-D-glucosamine + N-Acetyl-D-glucosaminyldiphosphodolichol <=> UDP + N,N'-Chitobiosyldiphosphodolichol (R05970, EC 2.4.1.141). Catalysed by beta-1,4-N-acetylglucosaminyltransferase: MYCGRDRAFT_65316; beta-1,4-N-acetylglucosaminyltransferase: MYCGRDRAFT_50695.
(3) N,N'-Chitobiosyldiphosphodolichol <=> (GlcNAc)2 (Man)1 (PP-Dol)1. GDP-D-mannose + N,N'-Chitobiosyldiphosphodolichol <=> GDP + G00003 (R05972, EC 2.4.1.142). Catalysed by beta-1,4-mannosyltransferase: Mg84326 (MYCGRDRAFT_72947).
(4) (GlcNAc)2 (Man)1 (PP-Dol)1 <=> (GlcNAc)2 (Man)2 (PP-Dol)1. GDP-D-mannose + G00003 <=> GDP + G00004 (R05973, EC 2.4.1.132). Catalysed by alpha-1,3/alpha-1,6-mannosyltransferase: Mg61467 (MYCGRDRAFT_75289).
(5) (GlcNAc)2 (Man)2 (PP-Dol)1 <=> (GlcNAc)2 (Man)3 (PP-Dol)1. GDP-D-mannose + G00004 <=> GDP + G00005 (R06238, EC 2.4.1.257). Catalysed by alpha-1,3/alpha-1,6-mannosyltransferase: Mg61467.
(6) (GlcNAc)2 (Man)3 (PP-Dol)1 <=> (GlcNAc)2 (Man)4 (PP-Dol)1. G00005 + GDP-D-mannose <=> G10526 + GDP (R06127, EC 2.4.1.131). Catalysed by alpha-1,2-mannosyltransferase: ALG (MYCGRDRAFT_111451).
(7) (GlcNAc)2 (Man)4 (PP-Dol)1 <=> (GlcNAc)2 (Man)5 (PP-Dol)1. G10526 + GDP-D-mannose <=> G00006 + GDP (R06128, EC 2.4.1.131). Catalysed by alpha-1,2-mannosyltransferase: ALG.
(8) (GlcNAc)2 (Man)5 (PP-Dol)1 <=> (GlcNAc)2 (Man)6 (PP-Dol)1. Dolichyl phosphate D-mannose + G00006 <=> Dolichyl phosphate + G10595 (R06258, EC 2.4.1.258). Catalysed by alpha-1,3-mannosyltransferase: MYCGRDRAFT_48084.
(9) (GlcNAc)2 (Man)6 (PP-Dol)1 <=> (GlcNAc)2 (Man)7 (PP-Dol)1. Dolichyl phosphate D-mannose + G10595 <=> Dolichyl phosphate + G10596 (R06259, EC 2.4.1.259). Catalysed by alpha-1,2-mannosyltransferase: MYCGRDRAFT_43945.
(10) (GlcNAc)2 (Man)7 (PP-Dol)1 <=> (GlcNAc)2 (Man)8 (PP-Dol)1. Dolichyl phosphate D-mannose + G10596 <=> Dolichyl phosphate + G10597 (R06260, EC 2.4.1.260). Catalysed by alpha-1,6-mannosyltransferase: MYCGRDRAFT_109480.
(11) (GlcNAc)2 (Man)8 (PP-Dol)1 <=> (GlcNAc)2 (Man)9 (PP-Dol)1. Dolichyl phosphate D-mannose + G10597 <=> Dolichyl phosphate + G00007 (R06261, EC 2.4.1.261). Catalysed by alpha-1,2-mannosyltransferase: MYCGRDRAFT_43945.
(12) From the substrate of step 1: Dolichyl phosphate <=> Dolichyl beta-D-glucosyl phosphate. UDP-glucose + Dolichyl phosphate <=> UDP + Dolichyl beta-D-glucosyl phosphate (R01005, EC 2.4.1.117). Catalysed by dolichyl-phosphate beta-glucosyltransferase: MYCGRDRAFT_56633.
(13) Dolichyl beta-D-glucosyl phosphate + (GlcNAc)2 (Man)9 (PP-Dol)1 <=> (Glc)1 (GlcNAc)2 (Man)9 (PP-Dol)1. Dolichyl D-glucosyl phosphate + G00007 <=> Dolichyl phosphate + G10598 (R06262, EC 2.4.1.267). Catalysed by alpha-1,3-glucosyltransferase: MYCGRDRAFT_53203.
(14) (Glc)1 (GlcNAc)2 (Man)9 (PP-Dol)1 <=> (Glc)2 (GlcNAc)2 (Man)9 (PP-Dol)1. Dolichyl D-glucosyl phosphate + G10598 <=> Dolichyl phosphate + G10599 (R06263, EC 2.4.1.265). Catalysed by alpha-1,3-glucosyltransferase: MYCGRDRAFT_99433.
(15) (Glc)2 (GlcNAc)2 (Man)9 (PP-Dol)1 <=> (Glc)3 (GlcNAc)2 (Man)9 (PP-Dol)1. Dolichyl D-glucosyl phosphate + G10599 <=> Dolichyl phosphate + G00008 (R06264, EC 2.4.1.256). Catalysed by alpha-1,2-glucosyltransferase: MYCGRDRAFT_50788.

## Reaction sequence 4
(1) Acetyl-CoA + Oxaloacetate <=> Citrate. Citrate + CoA <=> Acetyl-CoA + H2O + Oxaloacetate (R00351, EC 2.3.3.1, 2.3.3.5). Catalysed by citrate synthase: CIT2 (MYCGRDRAFT_103124), CIT3 (MYCGRDRAFT_107161), CIT1 (MYCGRDRAFT_108333).
(2) Citrate <=> Isocitrate. Citrate <=> cis-Aconitate + H2O (R01325, EC 4.2.1.3). Catalysed by aconitate hydratase: ACO1 (MYCGRDRAFT_106055). Then: Isocitrate <=> cis-Aconitate + H2O (R01900, EC 4.2.1.3). Catalysed by aconitate hydratase: ACO1. Alternatively: Citrate <=> Isocitrate (R01324, EC 4.2.1.3). Catalysed by aconitate hydratase: ACO1.
(3) Isocitrate <=> 2-Oxoglutarate. Isocitrate + NADP+ <=> Oxalosuccinate + NADPH + H+ (R01899, EC 1.1.1.42). Catalysed by isocitrate dehydrogenase: IDP1 (MYCGRDRAFT_98270). Then: Oxalosuccinate <=> 2-Oxoglutarate + CO2 (R00268, EC 1.1.1.42). Catalysed by isocitrate dehydrogenase: IDP1. Alternatively: Isocitrate + NADP+ <=> 2-Oxoglutarate + CO2 + NADPH + H+ (R00267, EC 1.1.1.42). Catalysed by isocitrate dehydrogenase: IDP1. Alternatively: Isocitrate + NAD+ <=> 2-Oxoglutarate + CO2 + NADH + H+ (R00709, EC 1.1.1.41). Catalysed by isocitrate dehydrogenase (NAD+): IDH2 (MYCGRDRAFT_101434), IDH1 (MYCGRDRAFT_105053).
(4) 2-Oxoglutarate + Enzyme N6-(lipoyl)lysine => [Dihydrolipoyllysine-residue succinyltransferase] S-succinyldihydrolipoyllysine. 2-Oxoglutarate + Thiamin diphosphate <=> 3-Carboxy-1-hydroxypropyl-ThPP + CO2 (R00621, EC 1.2.4.2). Catalysed by 2-oxoglutarate dehydrogenase E1 component: KGD1 (MYCGRDRAFT_99732). Then: 3-Carboxy-1-hydroxypropyl-ThPP + Enzyme N6-(lipoyl)lysine <=> [Dihydrolipoyllysine-residue succinyltransferase] S-succinyldihydrolipoyllysine + Thiamin diphosphate (R03316, EC 1.2.4.2). Catalysed by 2-oxoglutarate dehydrogenase E1 component: KGD1. Alternatively: 2-Oxoglutarate + Enzyme N6-(lipoyl)lysine <=> [Dihydrolipoyllysine-residue succinyltransferase] S-succinyldihydrolipoyllysine + CO2 (R01700, EC 1.2.4.2). Catalysed by 2-oxoglutarate dehydrogenase E1 component: KGD1.
(5) [Dihydrolipoyllysine-residue succinyltransferase] S-succinyldihydrolipoyllysine => Succinyl-CoA + Enzyme N6-(dihydrolipoyl)lysine. Succinyl-CoA + Enzyme N6-(dihydrolipoyl)lysine <=> CoA + [Dihydrolipoyllysine-residue succinyltransferase] S-succinyldihydrolipoyllysine (R02570, EC 2.3.1.61). Catalysed by 2-oxoglutarate dehydrogenase E2 component (dihydrolipoamide succinyltransferase): KGD2 (MYCGRDRAFT_111309).
(6) Enzyme N6-(dihydrolipoyl)lysine <=> Enzyme N6-(lipoyl)lysine. Enzyme N6-(dihydrolipoyl)lysine + NAD+ <=> Enzyme N6-(lipoyl)lysine + NADH + H+ (R07618, EC 1.8.1.4). Catalysed by dihydrolipoyl dehydrogenase: LPD1 (MYCGRDRAFT_73364).
(7) Succinyl-CoA <=> Succinate. GTP + Succinate + CoA <=> GDP + Orthophosphate + Succinyl-CoA (R00432, EC 6.2.1.4). Catalysed by succinyl-CoA synthetase alpha subunit: MYCGRDRAFT_67374, LSC1 (MYCGRDRAFT_74730); succinyl-CoA synthetase beta subunit: LSC2 (MYCGRDRAFT_56933). Alternatively: ITP + Succinate + CoA <=> IDP + Orthophosphate + Succinyl-CoA (R00727, EC 6.2.1.4). Catalysed by succinyl-CoA synthetase alpha subunit: MYCGRDRAFT_67374, LSC1; succinyl-CoA synthetase beta subunit: LSC2.
(8) Succinate <=> Fumarate. Quinone + Succinate <=> Hydroquinone + Fumarate (R02164, EC 1.3.5.1). Catalysed by succinate dehydrogenase (ubiquinone) flavoprotein subunit: SDH1 (MYCGRDRAFT_53658), MYCGRDRAFT_71498; succinate dehydrogenase (ubiquinone) iron-sulfur subunit: SDH2 (MYCGRDRAFT_74146); succinate dehydrogenase (ubiquinone) cytochrome b560 subunit: SDH3_2 (MYCGRDRAFT_48520), SDH3 (MYCGRDRAFT_74581); succinate dehydrogenase (ubiquinone) membrane anchor subunit: SDH4 (MYCGRDRAFT_57478).
(9) Fumarate <=> (S)-Malate. (S)-Malate <=> Fumarate + H2O (R01082, EC 4.2.1.2). Catalysed by fumarate hydratase, class II: FUM1 (MYCGRDRAFT_100165).
(10) (S)-Malate <=> Oxaloacetate. (S)-Malate + NAD+ <=> Oxaloacetate + NADH + H+ (R00342, EC 1.1.1.37). Catalysed by malate dehydrogenase: MDH2 (MYCGRDRAFT_105501), mdh1 (MYCGRDRAFT_105971).

## Reaction sequence 5
(1) beta-D-Glucose 6-phosphate <=> D-Glucono-1,5-lactone 6-phosphate. beta-D-Glucose 6-phosphate + NADP+ <=> D-Glucono-1,5-lactone 6-phosphate + NADPH + H+ (R02736, EC 1.1.1.363, 1.1.1.49). Catalysed by glucose-6-phosphate 1-dehydrogenase: G6PD (MYCGRDRAFT_100879). Alternatively: beta-D-Glucose 6-phosphate + NAD+ <=> D-Glucono-1,5-lactone 6-phosphate + NADH + H+ (R10907, EC 1.1.1.363). Catalysed by glucose-6-phosphate 1-dehydrogenase: G6PD.
(2) D-Glucono-1,5-lactone 6-phosphate <=> 6-Phospho-D-gluconate. D-Glucono-1,5-lactone 6-phosphate + H2O <=> 6-Phospho-D-gluconate (R02035, EC 3.1.1.31). Catalysed by 6-phosphogluconolactonase: 6PGL (MYCGRDRAFT_109450).
(3) 6-Phospho-D-gluconate <=> D-Ribulose 5-phosphate. 6-Phospho-D-gluconate + NADP+ <=> D-Ribulose 5-phosphate + CO2 + NADPH + H+ (R01528, EC 1.1.1.44). Catalysed by 6-phosphogluconate dehydrogenase: GND1 (MYCGRDRAFT_109986), MYCGRDRAFT_64902. Alternatively: 6-Phospho-D-gluconate + NAD+ <=> D-Ribulose 5-phosphate + CO2 + NADH + H+ (R10221, EC 1.1.1.343). Catalysed by 6-phosphogluconate dehydrogenase: GND1, MYCGRDRAFT_64902.
(4) D-Ribulose 5-phosphate <=> D-Xylulose 5-phosphate (R01529, EC 5.1.3.1). Catalysed by ribulose-phosphate 3-epimerase: RPE1 (MYCGRDRAFT_66977).
(5) From the product of step 3: D-Ribulose 5-phosphate <=> D-Ribose 5-phosphate. D-Ribose 5-phosphate <=> D-Ribulose 5-phosphate (R01056, EC 5.3.1.6). Catalysed by ribose 5-phosphate isomerase A: RKI1 (MYCGRDRAFT_110683); ribose 5-phosphate isomerase B: RKIB (MYCGRDRAFT_42258).
(6) D-Ribose 5-phosphate + D-Xylulose 5-phosphate <=> Sedoheptulose 7-phosphate + D-Glyceraldehyde 3-phosphate. Sedoheptulose 7-phosphate + D-Glyceraldehyde 3-phosphate <=> D-Ribose 5-phosphate + D-Xylulose 5-phosphate (R01641, EC 2.2.1.1). Catalysed by transketolase: TKL1 (MYCGRDRAFT_102318).
(7) Sedoheptulose 7-phosphate + D-Glyceraldehyde 3-phosphate <=> D-Erythrose 4-phosphate + D-Fructose 6-phosphate (R08575, EC 2.2.1.2). Catalysed by transaldolase: TAL1 (MYCGRDRAFT_69399), MYCGRDRAFT_92369.
(8) D-Erythrose 4-phosphate + D-Xylulose 5-phosphate <=> D-Fructose 6-phosphate + D-Glyceraldehyde 3-phosphate. D-Fructose 6-phosphate + D-Glyceraldehyde 3-phosphate <=> D-Erythrose 4-phosphate + D-Xylulose 5-phosphate (R01067, EC 2.2.1.1). Catalysed by transketolase: TKL1.
(9) D-Fructose 6-phosphate <=> alpha-D-Glucose 6-phosphate. alpha-D-Glucose 6-phosphate <=> D-Fructose 6-phosphate (R13199, EC 5.3.1.9). Catalysed by glucose-6-phosphate isomerase: PGI (MYCGRDRAFT_59551).
(10) alpha-D-Glucose 6-phosphate <=> beta-D-Glucose 6-phosphate (R02739, EC 5.1.3.15, 5.3.1.9). Catalysed by glucose-6-phosphate 1-epimerase: MYCGRDRAFT_71048; glucose-6-phosphate isomerase: PGI.

## Reaction sequence 6
(1) Pyruvate <=> (S)-2-Acetolactate. (S)-2-Acetolactate + CO2 <=> 2 Pyruvate (R00226, EC 2.2.1.6). Catalysed by acetolactate synthase I/II/III large subunit: MYCGRDRAFT_84968; acetolactate synthase I/III small subunit: MYCGRDRAFT_88242.
(2) (S)-2-Acetolactate <=> 3-Hydroxy-3-methyl-2-oxobutanoic acid (R05071, EC 1.1.1.86). Catalysed by ketol-acid reductoisomerase: MYCGRDRAFT_102127.
(3) 3-Hydroxy-3-methyl-2-oxobutanoic acid => (R)-2,3-Dihydroxy-3-methylbutanoate. (R)-2,3-Dihydroxy-3-methylbutanoate + NADP+ <=> 3-Hydroxy-3-methyl-2-oxobutanoic acid + NADPH + H+ (R04440, EC 1.1.1.86). Catalysed by ketol-acid reductoisomerase: MYCGRDRAFT_102127.

The pathway described above: Metabolic pathways - Zymoseptoria tritici
KEGG pathway ztr01100
Class: Pathway map
